One subsystem of EMBL GEMs Collinsella tanakaei YIT 12063, a genome-scale metabolic model of Collinsella tanakaei YIT 12063: 7 reactions and 2 genes.
The model file names no subsystems; reactions are grouped by the subsystem or pathway that their identifiers have in BiGG, VMH, KEGG or MetaCyc, so a group may be only a fragment of its pathway.

reaction | equation | compartment | EC | gene rule | PMID
4 hydroxyphenylacetate 3 monooxygenase FADH2 | FADH2 + O2 + 4-Hydroxyphenylacetate → FAD + H2O + 3-4-Dihydroxyphenylacetate | cytosol | 1.14.14.9 | - | -
3 4 dihydroxyphenylacetate 2 3 dioxygenase | O2 + 3-4-Dihydroxyphenylacetate → H+ + 2-Hydroxy-5-carboxymethylmuconate-Semialdehyde | cytosol | 1.13.11.15 | - | -
4 carboxy 2 hydroxymuconate 6 semialdehyde dehydrogenase | H2O + NAD+ + 2-Hydroxy-5-carboxymethylmuconate-Semialdehyde → 2 H+ + NADH + 5-Carboxymethyl-2-hydroxymuconate | cytosol | 1.2.1.60 | HMPREF9452_RS03670 | -
5 carboxymethyl 2 hydroxymuconate delta isomerase | 5-Carboxymethyl-2-hydroxymuconate → 5-Carboxy-2-oxohept-3-enedioate | cytosol | 5.3.3.10 | - | -
5 carboxy 2 oxohept 3 enedioate decarboxylation | H+ + 5-Carboxy-2-oxohept-3-enedioate → CO2 + 2-Hydroxyhepta-2-4-dienedioate | cytosol | - | - | -
2hh24dd hydratase | H2O + 2-Hydroxyhepta-2-4-dienedioate → 4-Hydroxy-2-ketopimelate | cytosol | - | - | -
4h2kpi Lyase | 4-Hydroxy-2-ketopimelate → Pyruvate + Succinic semialdehyde | cytosol | 4.1.2.52 | WP_009141663.1 | -

Subsystem: 4 hydroxyphenylacetate catabolism